UDP-N-acetylmuramoyl-pentapeptide biosynthesis III (meso-diaminopimelate containing) in an organism or community that the file does not name
Subsystem of SRR22360834_bin.7 (ParkinsonLab/Chicken_microbiome), a genome-scale metabolic model of an organism or community that the file does not name. It holds 6 reactions and 7 genes.

1. Phosphoenolpyruvate:UDP-N-acetyl-D-glucosamine 1-carboxyvinyl-transferase, EC 2.5.1.7
   Phosphoenolpyruvate + UDP-N-acetylglucosamine -> Phosphate + UDP-N-acetylglucosamine enolpyruvate  (cytosol)
   Genes: k141_14207_14269_15525 or k141_66244_4013_5266

2. D-AlanineD-Alanine ligase (ADP-forming), EC 6.3.2.4
   ATP + 2 D-Alanine -> H+ + ADP + Phosphate + Ala-Ala  (cytosol)
   Genes: k141_61712_4737_5825

3. UDP-N-acetylmuramoyl-L-alanyl-D-glutamyl-L-lysine:alanyl-D-alanine ligase (ADP-forming), EC 6.3.2.10
   ATP + Ala-Ala + UDP-N-acetylmuramoyl-L-alanyl-D-glutamyl-L-lysine -> H+ + ADP + Phosphate + UDP-N-acetylmuramoyl-L-alanyl-D-glutamyl-L-lysyl-D-alanyl-D-alanine  (cytosol)
   Genes: k141_83364_4091_2811

4. UDP-N-acetylmuramoyl-L-alanyl-D-glutamyl-meso-2,6-diaminoheptanedioate:D-alanyl-D-alanine ligase(ADP-forming), EC 6.3.2.10
   ATP + Ala-Ala + UDP-N-acetylmuramoyl-L-alanyl-D-gamma-glutamyl-meso-2-6-diaminopimelate -> H+ + ADP + Phosphate + UDP-N-acetylmuramoyl-L-alanyl-D-glutamyl-6-carboxy-L-lysyl-D-alanyl- D-alanine  (cytosol)
   Genes: k141_83364_4091_2811

5. UDP-N-acetylmuramoyl-L-alanyl-D-glutamate:(L)-meso-2,6-diaminoheptanedioate gamma-ligase (ADP-forming), EC 6.3.2.13
   ATP + meso-2,6-Diaminopimelate + UDP-N-acetylmuramoyl-L-alanyl-D-glutamate -> H+ + ADP + Phosphate + UDP-N-acetylmuramoyl-L-alanyl-D-gamma-glutamyl-meso-2-6-diaminopimelate  (cytosol)
   Genes: k141_41522_7279_8730 or k141_80375_4090_2699

6. UDP-N-acetylmuramate:L-alanine ligase (ADP-forming), EC 6.3.2.8
   ATP + L-Alanine + UDP-MurNAc -> H+ + ADP + Phosphate + UDP-N-acetylmuramoyl-L-alanine  (cytosol)
   Genes: k141_4633_5692_7035